One subsystem of Path2Models BMID000000140259, a genome-scale metabolic model of Bacillus amyloliquefaciens LL3: 12 reactions and 8 genes.
The model assigns no subsystems; reactions are grouped by the KEGG pathway of their KEGG reaction, so a group may be only a fragment of its pathway. Arrows are two-way because the pipeline did not curate directions.

1. 6-phospho-D-gluconate:NADP+ 2-oxidoreductase (decarboxylating), EC 1.1.1.-, 1.1.1.44
   CO(2) + D-ribulose 5-phosphate(2-) + NADPH <-> 6-phosphonatooxy-D-gluconate + NADP(+)  (intracellular)
   Genes: LL3_02575

2. D-glucose-6-phosphate:NADP+ 1-oxidoreductase, EC 1.1.1.49
   H(+) + 6-O-phosphono-D-glucono-1,5-lactone + NADPH <-> NADP(+) + beta-D-glucose 6-phosphate(2-)  (intracellular)
   Genes: LL3_02574

3. Isocitrate:NADP+ oxidoreductase (decarboxylating), EC 1.1.1.42
   CO(2) + 2-oxoglutarate + NADPH <-> NADP(+) + isocitrate(3-)  (intracellular)
   Genes: LL3_03001

4. S-adenosylmethioninamine:spermidine 3-aminopropyltransferase, EC 2.5.1.16, 2.5.1.22
   H(+) + 5'-S-methyl-5'-thioadenosine + spermine(4+) <-> spermidine(3+) + S-adenosylmethioninaminium  (intracellular)
   Genes: LL3_03886

5. S-adenosylmethioninamine:putrescine 3-aminopropyltransferase, EC 2.5.1.16
   H(+) + spermidine(3+) + 5'-S-methyl-5'-thioadenosine <-> putrescine + S-adenosylmethioninaminium  (intracellular)
   Genes: LL3_03886

6. S-adenosylmethioninamine:cadaverine 3-aminopropyltransferase, EC 2.5.1.16
   H(+) + 5'-S-methyl-5'-thioadenosine + aminopropylcadaverine <-> S-adenosylmethioninaminium + cadaverine  (intracellular)
   Genes: LL3_03886

7. (5-Glutamyl)-peptide:amino-acid 5-glutamyltransferase, EC 2.3.2.2
   H2O + R-S-Glutathione <-> H(+) + R-S-Cysteinylglycine + L-glutamate  (intracellular)
   Genes: LL3_02037 or LL3_03753

8. R04951, EC 3.4.11.1, 3.4.11.2, 3.4.11.23, 3.4.13.-
   H2O + R-S-Cysteinylglycine <-> S-alkyl-L-cysteine + glycine  (intracellular)
   Genes: LL3_03274

9. L-cysteinylglycine dipeptidase, EC 3.4.11.1, 3.4.11.2, 3.4.11.23, 3.4.13.-, 3.4.13.18, 3.4.13.3
   H2O + L-cysteinylglycine <-> glycine + L-cysteine zwitterion  (intracellular)
   Genes: LL3_03274

10. glutathione gamma-glutamylaminopeptidase, EC 2.3.2.2, 3.4.11.4, 3.4.19.13
   H2O + glutathione <-> L-cysteinylglycine + L-glutamate  (intracellular)
   Genes: LL3_02037 or LL3_03753

11. glutathione:L-amino-acid 5-glutamyltransferase, EC 2.3.2.2
   H(+) + an L-amino acid + glutathione <-> 5-L-glutamyl amino acid + L-cysteinylglycine  (intracellular)
   Genes: LL3_02037 or LL3_03753

12. glutathione:hydrogen-peroxide oxidoreductase, EC 1.11.1.9
   hydrogen peroxide + 2 glutathione <-> glutathione disulfide(2-) + 2 H2O  (intracellular)
   Genes: LL3_02194

Subsystem: Glutathione metabolism